aerobic respiration I (cytochrome c) in an organism or community that the file does not name
Subsystem of filtered-Reactions.tbl (DriesClose/Validation-PaRMMoSaHN), a genome-scale metabolic model of an organism or community that the file does not name. It holds 13 reactions and 4 genes.

- H+ + NADH + Menaquinone 7 -> NAD + mql7 in the cytosol. quinone reductase (EC 7.1.1.2, 1.6.5.3), encoded by KDHFCO_00385 or KDHFCO_01890.
- H+ + NADH + Q -> NAD + QH2 in the cytosol. NADH:ubiquinone oxidoreductase (EC 7.1.1.2, 1.6.5.3), encoded by KDHFCO_01890 or KDHFCO_09010 or KDHFCO_09015.
- 5 H+ [cytosol] + NADH [cytosol] + Ubiquinone-8 [cytosol] <-> NAD [cytosol] + 4 H+ [extracellular space] + Ubiquinol-8 [cytosol]. NADH dehydrogenase (ubiquinone-8 & 3 protons) (periplasm) (EC 7.1.1.2, 1.6.5.3), encoded by KDHFCO_01890.
- H+ + NADH + Ubiquinone-8 -> NAD + Ubiquinol-8 in the cytosol. dihydronicotinamide adenine dinucleotide-coenzyme Q reductase (EC 7.1.1.2, 1.6.5.3), encoded by KDHFCO_01890.
- H+ + NADH + Ubiquinone-6 -> NAD + Ubiquinol-6 in the cytosol. Complex I dehydrogenase (EC 7.1.1.2, 1.6.5.3), encoded by KDHFCO_01890.
- 5 H+ [cytosol] + NADH [cytosol] + Menaquinone 7 [cytosol] -> NAD [cytosol] + 4 H+ [extracellular space] + mql7 [cytosol]. NADH dehydrogenase (menaquinone-7 & 4 protons) (EC 7.1.1.2, 1.6.5.3), encoded by KDHFCO_01890.
- 5 H+ [cytosol] + NADH [cytosol] + methylmenaquinone 7 [cytosol] <-> NAD [cytosol] + 4 H+ [extracellular space] + methymenaquinol 7 [cytosol]. NADH dehydrogenase (methylmenaquinone-7 & 4 protons) (EC 7.1.1.2, 1.6.5.3), encoded by KDHFCO_01890.
- H+ + NADH + Menaquinone 8 -> NAD + Menaquinol 8 in the cytosol. NADH dehydrogenase (menaquinone-8 & 0 protons) (EC 7.1.1.2, 1.6.5.3), encoded by KDHFCO_01890.
- NAD [cytosol] + 3 H+ [extracellular space] + Menaquinol 8 [cytosol] -> 4 H+ [cytosol] + NADH [cytosol] + Menaquinone 8 [cytosol]. NADH dehydrogenase (menaquinone-8 & 3 protons) (periplasm) (EC 7.1.1.2, 1.6.5.3), encoded by KDHFCO_01890.
- 3 H+ [cytosol] + NADH [cytosol] + Menaquinone 8 [cytosol] -> NAD [cytosol] + 2 H+ [extracellular space] + Menaquinol 8 [cytosol]. NADH dehydrogenase (menaquinone-8 & 2 protons) (EC 7.1.1.2, 1.6.5.3), encoded by KDHFCO_01890.
- NAD [cytosol] + 3 H+ [extracellular space] + 2-Demethylmenaquinol 8 [cytosol] -> 4 H+ [cytosol] + NADH [cytosol] + 2-Demethylmenaquinone 8 [cytosol]. NADH dehydrogenase (demethylmenaquinone-8 & 3 protons) (periplasm) (EC 7.1.1.2, 1.6.5.3), encoded by KDHFCO_01890.
- H+ + NADH + 2-Demethylmenaquinone 8 -> NAD + 2-Demethylmenaquinol 8 in the cytosol. quinone reductase (EC 7.1.1.2, 1.6.5.3), encoded by KDHFCO_00385 or KDHFCO_01890.
- 3.8 H+ [cytosol] + NADH [cytosol] + 2-Demethylmenaquinone 8 [cytosol] -> NAD [cytosol] + 2.8 H+ [extracellular space] + 2-Demethylmenaquinol 8 [cytosol]. NADH dehydrogenase (demethylmenaquinone-8 & 2.8 protons) (EC 7.1.1.2, 1.6.5.3), encoded by KDHFCO_01890.